Pentose and glucuronate interconversions in Streptococcus mutans ST6
Subsystem of AGORA2 Streptococcus mutans ST6, a genome-scale metabolic model of Streptococcus mutans ST6, version 2.01. It holds 11 reactions and 13 genes.

reaction | equation | compartment | EC | gene rule | PMID
ABNTHL: D-Arabinonate hydro-lyase | D-Arabinonate <=> 2-Dehydro-3-deoxy-D-xylonate + H2O | cytosol | - | WP_002272864.1 | -
ABTOXy: L-arabinitol:NADP oxidoreductase | L-arabinitol + NADP+ <=> L-arabinose + H+ + NADPH | cytosol | 1.1.1.21 | SMU85_RS05150 | -
ARAI: L-arabinose isomerase | L-arabinose <=> L-Ribulose | cytosol | 5.3.1.4 | SMU85_RS01420 or WP_002268411.1 | -
DRIBI: D ribose aldose ketose isomerase | D-ribose <=> D-ribulose | cytosol | - | SMU85_RS08550 | -
GLHAH: D-Galactono-1,4-lactone hydroxyacylhydrolase | gamma-D-Galactonolactone + H2O <=> D-Galactonate + H+ | cytosol | - | WP_002298458.1 | -
GLRNTPT: ATP:D-galacturonate 1-phosphotransferase | ATP + D-Galacturonate <=> ADP + D-Galacturonate 1-phosphate | cytosol | - | WP_002262709.1 | -
GUI1: glucuronate isomerase (D-glucuronate) | D-glucuronate <=> D-Fructuronate | cytosol | 5.3.1.12 | WP_002298582.1 | -
GUI2: glucuronate isomerase (D-galacturonate) | D-Galacturonate <=> D-Tagaturonate | cytosol | 5.3.1.12 | WP_002298582.1 | -
RB5PE: L-ribulose-5-phosphate 3-epimerase | L-Ribulose 5-phosphate <=> L-Xylulose 5-phosphate | cytosol | 5.1.3.22, 5.-.-.- | 857117.3.17_38.peg | -
RBP4E: L-ribulose-phosphate 4-epimerase | L-Ribulose 5-phosphate <=> D-xylulose 5-phosphate(2-) | cytosol | 5.1.3.4 | SMU85_RS05220 or WP_002262722.1 | -
XYLI1: xylose isomerase | aldehydo-D-xylose <=> D-xylulose | cytosol | 5.3.1.5 | WP_002298644.1 or SMU85_RS00705 | -